A KEGG organism pathway
Organism: Cellulomonas sp. NTE-D12 (Prokaryotes > Bacteria > Actinomycetota > Cellulomonas)
Projected from a reference pathway through KEGG orthologs, so not all of it need apply to this organism.
Only part of this genome's gene assignments is listed here.

[Reactions]
* Chorismate => Anthranilate. Chorismate + L-Glutamine <=> Anthranilate + Pyruvate + L-Glutamate (R00986, EC 4.1.3.27). Catalysed by anthranilate synthase component I: trpE (CELD12_15130).

The pathway described above: Phenazine biosynthesis - Cellulomonas sp. NTE-D12
KEGG pathway celn00405
Class: Metabolism > Biosynthesis of other secondary metabolites
